Citric Acid Cycle in Halotalea alkalilenta
Subsystem of KBase model GCF_001648175.1, a genome-scale metabolic model of Halotalea alkalilenta. It holds 3 reactions and 6 genes.
The model file names no subsystems; reactions are grouped by the subsystem or pathway that their identifiers have in BiGG, VMH, KEGG or MetaCyc, so a group may be only a fragment of its pathway.

reaction | equation | compartment | EC | gene rule | PMID
fumarate reductase | Fumarate + 2-Demethylmenaquinol 8 <=> Succinate + 2-Demethylmenaquinone 8 | cytosol | 1.3.99.1 | A5892_RS14320 or (A5892_RS14325 and A5892_RS14330) or (A5892_RS14315 and A5892_RS14320) | -
fumarate reductase | Fumarate + Menaquinol 8 <=> Succinate + Menaquinone 8 | cytosol | 1.3.99.1 | A5892_RS14320 or (A5892_RS14325 and A5892_RS14330) or (A5892_RS14315 and A5892_RS14320) | -
Malate dehydrogenase (menaquinone 8 as acceptor) | L-Malate + Menaquinone 8 => Oxaloacetate + Menaquinol 8 | cytosol | 1.1.99.16 | A5892_RS01725 and A5892_RS16315 | -

Genes: A5892_RS14320, A5892_RS14325, A5892_RS14330, A5892_RS14315, A5892_RS01725, A5892_RS16315